Lipopolysaccharide biosynthesis in Bifidobacterium pseudolongum
Subsystem of Bifidobacterium_pseudolongum (ChildrenGutMicrobialGEMs), a genome-scale metabolic model of Bifidobacterium pseudolongum. It holds 16 reactions.

reaction | equation | compartment | EC | gene rule | PMID
rxn02405: CTP:3-deoxy-D-manno-octulosonate cytidylyltransferase | CTP + KDO → PPi + CMP-KDO | cyrosol | 2.7.7.38 | unknown gene | -
rxn03439: 3-deoxy-D-manno-octulosonic acid transferase | CMP-KDO + KDO-lipid IV(A) → CMP + kdo2-lipid iva | cyrosol | 2.-.-.- | unknown gene | -
rxn06865: Endotoxin Synthesis (lauroyl transferase) | Dodecanoyl-ACP + kdo2-lipid iva → ACP + Lauroyl-KDO2-lipid IV(A) | cyrosol | 2.3.1.- | unknown gene | -
rxn06848: Endotoxin Synthesis (myristoyl transferase) | Myristoyl-ACP + Lauroyl-KDO2-lipid IV(A) → ACP + kdo2-lipid a | cyrosol | 2.3.1.- | unknown gene | -
rxn03182: 3-deoxy-D-manno-octulosonic acid transferase | CMP-KDO + Lipid IV(A) → CMP + KDO-lipid IV(A) | cyrosol | 2.-.-.- | unknown gene | -
rxn03917: sedoheptulose 7-phosphate isomerase | Sedoheptulose7-phosphate → D-Glycero-D-manno-heptose7-phosphate | cyrosol | 5.-.-.- | unknown gene | -
rxn03918: D-glycero-D-manno-heptose 7-phosphate kinase | ATP + D-Glycero-D-manno-heptose7-phosphate → ADP + D-Glycero-D-manno-heptose1-7-bisphosphate | cyrosol | 2.7.-.- | unknown gene | -
rxn03919: D-glycero-D-manno-heptose 1,7-bisphosphate phosphatase | H2O + D-Glycero-D-manno-heptose1-7-bisphosphate → H+ + Phosphate + D-Glycero-D-manno-heptose1-phosphate | cyrosol | 3.1.-.- | unknown gene | -
rxn03916: D-glycero-D-manno-hepose 1-phosphate adenyltransferase | ATP + D-Glycero-D-manno-heptose1-phosphate → PPi + ADP-D-glycero-D-manno-heptose | cyrosol | 2.7.-.- | unknown gene | -
rxn03511: ADP-D-glycero-D-manno-heptose 6-epimerase | ADP-D-glycero-D-manno-heptose → ADP-L-glycero-D-manno-heptose | cyrosol | 5.1.3.20 | unknown gene | -
rxn06729: 3 Hydroxytetradecanoly acyl carrier protein UDP N acetyl | UDP-N-acetylglucosamine + HMA → ACP + UDP-3-O-(beta-hydroxymyristoyl)-N-acetylglucosamine | cyrosol | 2.3.1.129 | unknown gene | -
rxn03146: UDP-3-O-acetylglucosamine deacetylase | H2O + UDP-3-O-(beta-hydroxymyristoyl)-N-acetylglucosamine → Acetate + UDP-3-O-(beta-hydroxymyristoyl)-D-glucosamine | cyrosol | 3.5.1.- | unknown gene | -
rxn06723: UDP-3-O-(3-hydroxymyristoyl)glucosamine acyltransferase | HMA + UDP-3-O-(beta-hydroxymyristoyl)-D-glucosamine → H+ + ACP + UDP-2,3-bis(3-hydroxytetradecanoyl)glucosamine | cyrosol | 2.3.1.- | unknown gene | -
rxn03159: UDP-2,3-bis(3-hydroxytetradecanoyl)-beta-D-glucosamine:2,3-bis-(3- | UDP-2,3-bis(3-hydroxytetradecanoyl)glucosamine + Lipid X → UDP + Lipid A disaccharide | cyrosol | 2.4.1.182 | unknown gene | -
rxn03181: ATP:2,3,2',3'-tetrakis(3-hydroxytetradecanoyl)-D-glucosaminyl-beta- | ATP + Lipid A disaccharide → ADP + Lipid IV(A) | cyrosol | 2.7.1.130 | unknown gene | -
rxn03130: UDP-2,3-bis(3-hydroxytetradecanoyl)glucosamine diphosphatase | H2O + UDP-2,3-bis(3-hydroxytetradecanoyl)glucosamine → UMP + Lipid X | cyrosol | 3.6.1.- | unknown gene | -